AGORA2 Lactobacillus reuteri MM2 3: CoA synthesis
Organism: Lactobacillus reuteri MM2 3
8 reactions and 7 genes.
Reactions are grouped by the subsystem they have in other AGORA2 strains.

1. acyl-carrier protein synthase (ACPS1), EC 2.7.8.7
   apoprotein + CoA => acyl carrier protein + H+ + adenosine 3,5-bismonophosphate(4-)  (cytoplasm)
   Genes: 585517.3.peg.1636
   MetaNetX MNXR81542

2. 2 dehydropantoate 2 reductase (DPRr), EC 1.1.1.169
   2-Dehydropantoate + H+ + NADPH <=> NADP+ + (R)-Pantoate  (cytoplasm)
   Genes: 585517.3.peg.325 or 585517.3.peg.999
   MetaNetX MNXR1788

3. Pantothenate Kinase (PNTK), EC 2.7.1.33
   ATP + (R)-Pantothenate => D-4-Phosphopantothenate + ADP + H+  (cytoplasm)
   Genes: 585517.3.peg.79
   Rhea 16376; KEGG R03018; MetaNetX MNXR103050

4. Phosphopantothenate-Cysteine Ligase (PPNCL3), EC 6.3.2.-, 6.3.2.5
   D-4-Phosphopantothenate + ATP + L-cysteine => N-((R)-4-Phosphopantothenoyl)-L-cysteine + AMP + H+ + Diphosphate  (cytoplasm)
   Genes: 585517.3.peg.1798
   Rhea 25159; KEGG R04230; MetaNetX MNXR103120

5. Phosphopantothenoylcysteine Decarboxylase (PPCDC), EC 4.1.1.36
   N-((R)-4-Phosphopantothenoyl)-L-cysteine + H+ => CO2 + Pantetheine 4-phosphate  (cytoplasm)
   Genes: 585517.3.peg.1798
   Rhea 16796; KEGG R03269; MetaNetX MNXR103098

6. Phosphopantetheine Adenylyltransferase (Ec 2.7.7.3) (PTPAT)
   ATP + H+ + Pantetheine 4-phosphate => Dephospho-CoA + Diphosphate  (cytoplasm)
   Genes: 585517.3.peg.1285
   MetaNetX MNXR4514

7. Dephospho Coenzyme A Kinase (DPCOAK), EC 2.7.1.24
   ATP + Dephospho-CoA => ADP + CoA + H+  (cytoplasm)
   Genes: 585517.3.peg.1724
   Rhea 18248; KEGG R00130; MetaNetX MNXR97762

8. (R)-4-Phosphopantothenate:L-Cysteine Ligase Ec:6.3.2.5 (r0671)
   D-4-Phosphopantothenate + CTP + L-cysteine => N-((R)-4-Phosphopantothenoyl)-L-cysteine + CMP + H+ + Diphosphate  (cytoplasm)
   Genes: 585517.3.peg.1798
   MetaNetX MNXR4400

Genes: 585517.3.peg.1636, 585517.3.peg.1724, 585517.3.peg.325, 585517.3.peg.999, 585517.3.peg.79, 585517.3.peg.1798, 585517.3.peg.1285